Andres (Talon-Jost/SynCom): trehalose degradation VI (periplasmic)
Organism: an organism or community that the file does not name
5 reactions and 1 gene.

1. alpha,alpha-Trehalose glucohydrolase (rxn00007_c0), EC 3.2.1.28
   H2O + TRHL => 2 D-Glucose  (cytosol)
   Genes: gnl_DSMZ_unitig_0_quiver_consensus_4742865_4744625

2. D-glucose 1-epimerase (rxn01171_c0), EC 5.1.3.3
   D-Glucose <=> beta-D-Glucose  (cytosol)

3. aldose-1-epimerase (rxn08582_c0), EC 5.1.3.3
   beta D-Galactose <=> Galactose  (cytosol)

4. R06103 (rxn15002_c0), EC 3.2.1.28
   H2O + TRHL => 2 ALPHA-D-GLUCOSE  (cytosol)
   Genes: gnl_DSMZ_unitig_0_quiver_consensus_4742865_4744625

5. Trehalase (rxn29921_c0), EC 3.2.1.28
   H2O + TRHL => 2 beta-D-Glucose  (cytosol)
   Genes: gnl_DSMZ_unitig_0_quiver_consensus_4742865_4744625